Organism: Saccharomyces cerevisiae
Category: Metabolite Pathway / Metabolic

## Summary
The biosynthesis of cardiolipin (CL) begins in the endoplasmic reticulum. Glycerone phosphate interacts with an NADPH resulting in the release of NADP and glycerol 3-phosphate. Glycerol 3-phosphate reacts with glycerol-3-phosphate O-acyltransferase resulting in the release of 1-acyl-sn-glycerol 3-phosphate (lysophosphatidic acid or LysoPA). The resulting compound reacts with an acyl-CoA via lysophosphatidate acyltransferase, resulting in the release of a phosphatidic acid (PA or 1,2-diacyl-sn-glycerol 3-phosphate). Phosphatidic acid is transported to the mitochondrial outer membrane. Once in, it gets transported into the mitochondrial inner membrane. The phosphatidic acid reacts with cytidine triphosphate through a phosphatidate cytidyltransferase resulting in the release of a CDP-diacylglycerol (CDP-DG). The resulting compound reacts with a glycerol 3-phosphate through a CDP-diacylglycerol-glycerol-3-phosphate 3-phosphatidyltransferase resulting in the release of cytidine monophosphate and phosphatidylglycerophosphate (PGP). PGP reacts with phosphatidylglycerophosphatase GEP4 resulting in the release of phosphatidylglycerol (PG). PG reacts with a CDP-DG through a cardiolipin synthase resulting in the release of CL and cytidine monophosphate. Cardiolipin remodelling begins with the removal of an acyl chain to form 1-monolysocardiolipin (1-MLCL) via the lipase Cld1p. This is followed by the enzyme Taz1p transferring an acyl chain from a phospholipid (e.g. phosphatidylcholine) to reform cardiolipin.

## Proteins
Glycerol-3-phosphate O-acyltransferase 2 (GPT2, P36148); Glycerol-3-phosphate O-acyltransferase 1 (SCT1, P32784); acyl-CoA:lyso-phospholipid acyltransferase (ALE1, Q08548); Probable 1-acyl-sn-glycerol-3-phosphate acyltransferase (SLC1, P33333); Lipase 4 (TGL4, P36165); Lysophosphatidic acid:oleoyl-CoA acyltransferase 1 (LOA1, Q06508); Lipase 5 (TGL5, Q12043); CDP-diacylglycerol--glycerol-3-phosphate 3-phosphatidyltransferase (PGS1, P25578); Phosphatidate cytidylyltransferase, mitochondrial (TAM41, P53230); Phosphatidylglycerophosphatase GEP4, mitochondrial (GEP4, P38812); Protein UPS1, mitochondrial (UPS1, Q05776); Mitochondrial distribution and morphology protein 34 (MDM34, P53083); Phosphatidate cytidylyltransferase (CDS1, P38221); Mitochondrial distribution and morphology protein 35 (MDM35, O60200); Maintenance of mitochondrial morphology protein 1 (MMM1, P41800); Mitochondrial distribution and morphology protein 10 (MDM10, P18409); Mitochondrial distribution and morphology protein 12 (MDM12, Q92328); Cardiolipin synthase (CMP-forming) (CRD1, Q07560); lipase Cldp1 (CENPK1137D_3078, N1P9W4); transacylase Taz1p (CENPK1137D_1833, N1NWI7)

## Metabolites
(2E)-Hexadecenoyl-CoA; 1-MLCL(0:0/10:0/15:0/15:1(9Z)); 1-palmitoylglycerol 3-phosphate; 2-MLCL(10:0/15:0/15:1(9Z)/0:0); CDP-DG(10:0/15:0); CDP-DG(15:1(9Z)/28:1(9Z)); CL(10:0/15:0/15:1(9Z)/28:1(9Z)); Coenzyme A; Cytidine monophosphate; Cytidine triphosphate; Glycerol 3-phosphate; Glycerone phosphate; Hydrogen Ion; NADP; NADPH; PA(10:0/15:0); PG(16:0/16:0); PGP(16:0/16:0); Palmityl-CoA; Phosphate; Pyrophosphate; Water

## Reactions
1. Hydrogen Ion + Glycerone phosphate + NADPH => NADP + Glycerol 3-phosphate
2. (2E)-Hexadecenoyl-CoA + Glycerol 3-phosphate => Coenzyme A + 1-palmitoylglycerol 3-phosphate; enzyme: Glycerol-3-phosphate O-acyltransferase (GPT2, SCT1)
3. Palmityl-CoA + 1-palmitoylglycerol 3-phosphate => Coenzyme A + PA(10:0/15:0); enzyme: oleoyl-CoA: lysophosphatidate acyltransferase (LOA1, ALE1, TGL4, SLC1, TGL5)
4. Transport: PA(10:0/15:0) [Endoplasmic Reticulum] => PA(10:0/15:0) [Mitochondrial Outer Membrane]; transporter: ERMES COMPLEX (MMM1, MDM12, MDM10, MDM34)
5. Transport: PA(10:0/15:0) [Mitochondrial Outer Membrane] => PA(10:0/15:0) [Inner Membrane]; transporter: Ups1/Mdm35p heterodimer (UPS1, MDM35)
6. PA(10:0/15:0) + Cytidine triphosphate + Hydrogen Ion => CDP-DG(10:0/15:0) + Pyrophosphate; enzyme: Phosphatidate cytidylyltransferase (CDS1, TAM41); EC 2.7.7.41
7. CDP-DG(10:0/15:0) + Glycerol 3-phosphate => Cytidine monophosphate + PGP(16:0/16:0) + Hydrogen Ion; enzyme: CDP-diacylglycerol--glycerol-3-phosphate 3-phosphatidyltransferase (PGS1); EC 2.7.8.5
8. Water + PGP(16:0/16:0) => PG(16:0/16:0) + Phosphate; enzyme: Phosphatidylglycerophosphatase GEP4, mitochondrial (GEP4); EC 3.1.3.27
9. PG(16:0/16:0) + CDP-DG(15:1(9Z)/28:1(9Z)) => Cytidine monophosphate + Hydrogen Ion + CL(10:0/15:0/15:1(9Z)/28:1(9Z)); enzyme: Cardiolipin synthase (CMP-forming) (CRD1); EC 2.7.8.41
10. CL(10:0/15:0/15:1(9Z)/28:1(9Z)) => CL(10:0/15:0/15:1(9Z)/28:1(9Z)) (the change is not specified)
11. CL(10:0/15:0/15:1(9Z)/28:1(9Z)) => 1-MLCL(0:0/10:0/15:0/15:1(9Z)); enzyme: lipase Cldp1 (CENPK1137D_3078)
12. 1-MLCL(0:0/10:0/15:0/15:1(9Z)) => 2-MLCL(10:0/15:0/15:1(9Z)/0:0)
13. 2-MLCL(10:0/15:0/15:1(9Z)/0:0) => 2-MLCL(10:0/15:0/15:1(9Z)/0:0) (the change is not specified)
14. 2-MLCL(10:0/15:0/15:1(9Z)/0:0) => CL(10:0/15:0/15:1(9Z)/28:1(9Z)); enzyme: transacylase Taz1p (CENPK1137D_1833)

## References
PMID 8196651, PMID 7961476, PMID 15210723, PMID 7476212, PMID 8789261, PMID 9169874, PMID 11544256, PMID 8196765, PMID 24374639, PMID 7608137, PMID 1332308, PMID 8972579, PMID 8203164

Pathway: Cardiolipin Biosynthesis CL(10:0/15:0/15:1(9Z)/28:1(9Z)) (SMP0004002, PW004800)